Alanine and aspartate metabolism in an organism or community that the file does not name
Subsystem of Pseudomonas_E_iridis_S13_bc10_testmultiplegenomes (TheMEMOLab/SalmonMicrobialGenomeAtlas_SMGA), a genome-scale metabolic model of an organism or community that the file does not name. It holds 10 reactions and 24 genes.

1. Alanine Racemase (ALAR), EC 5.1.1.1
   L-alanine <=> D-alanine  (cytosol)
   Genes: Pseudomonas_E_iridis_S13_bc10__testmultiplegenomes.RAST.CDS.4720 or Pseudomonas_E_iridis_S13_bc10__testmultiplegenomes.RAST.CDS.1837

2. D-alanine--D-alanine ligase (EC 6.3.2.4) (ALAALA)
   2 D-alanine + ATP => ADP + D-Alanyl-D-alanine + H+ + phosphate  (cytosol)
   Genes: Pseudomonas_E_iridis_S13_bc10__testmultiplegenomes.RAST.CDS.5612

3. aspartase racemase (ASPR), EC 5.1.1.13
   D-aspartate <=> L-aspartate  (cytosol)
   Genes: Pseudomonas_E_iridis_S13_bc10__testmultiplegenomes.RAST.CDS.1837

4. Argininosuccinate Synthase (ARGSS), EC 6.3.4.5
   L-aspartate + ATP + L-citrulline => AMP + N(omega)-(L-Arginino)succinate + H+ + Diphosphate  (cytosol)
   Genes: Pseudomonas_E_iridis_S13_bc10__testmultiplegenomes.RAST.CDS.5774

5. Argininosuccinate Lyase (ARGSL), EC 4.3.2.1
   N(omega)-(L-Arginino)succinate <=> L-arginine + Fumarate  (cytosol)
   Genes: Pseudomonas_E_iridis_S13_bc10__testmultiplegenomes.RAST.CDS.4755

6. Asparagine Synthase (Glutamine-Hydrolysing) (ASNS1), EC 6.3.5.4
   L-aspartate + ATP + L-glutamine + H2O => AMP + L-asparagine + L-glutamate + H+ + Diphosphate  (cytosol)
   Genes: Pseudomonas_E_iridis_S13_bc10__testmultiplegenomes.RAST.CDS.390

7. L-Asparagine Amidohydrolase / Cyanoamino Acid Metabolism / Nitrogen Metabolism Ec:3.5.1.1 Ec:3.5.1.38 (r0127)
   L-asparagine + H2O => L-aspartate + Ammonium  (cytosol)
   Genes: Pseudomonas_E_iridis_S13_bc10__testmultiplegenomes.RAST.CDS.2501 or Pseudomonas_E_iridis_S13_bc10__testmultiplegenomes.RAST.CDS.4615 or Pseudomonas_E_iridis_S13_bc10__testmultiplegenomes.RAST.CDS.5581

8. L-aspartase (ASPT), EC 4.3.1.1
   L-aspartate => Fumarate + Ammonium  (cytosol)
   Genes: Pseudomonas_E_iridis_S13_bc10__testmultiplegenomes.RAST.CDS.4617

9. Aspartate Transaminase (ASPTA), EC 2.6.1.1
   2-Oxoglutarate + L-aspartate <=> L-glutamate + Oxaloacetate  (cytosol)
   Genes: Pseudomonas_E_iridis_S13_bc10__testmultiplegenomes.RAST.CDS.419 or Pseudomonas_E_iridis_S13_bc10__testmultiplegenomes.RAST.CDS.2724 or Pseudomonas_E_iridis_S13_bc10__testmultiplegenomes.RAST.CDS.2544 or (Pseudomonas_E_iridis_S13_bc10__testmultiplegenomes.RAST.CDS.4610 or Pseudomonas_E_iridis_S13_bc10__testmultiplegenomes.RAST.CDS.4539 or Pseudomonas_E_iridis_S13_bc10__testmultiplegenomes.RAST.CDS.681 or Pseudomonas_E_iridis_S13_bc10__testmultiplegenomes.RAST.CDS.1446 or Pseudomonas_E_iridis_S13_bc10__testmultiplegenomes.RAST.CDS.2660 or Pseudomonas_E_iridis_S13_bc10__testmultiplegenomes.RAST.CDS.1178 or Pseudomonas_E_iridis_S13_bc10__testmultiplegenomes.RAST.CDS.2955 or Pseudomonas_E_iridis_S13_bc10__testmultiplegenomes.RAST.CDS.933 or Pseudomonas_E_iridis_S13_bc10__testmultiplegenomes.RAST.CDS.4540)

10. ala-L[c]:3-oxopropanoate aminotransferase (L_ALAOPAT)
   2-methyl-3-oxopropanoate + L-alanine <=> (S)-3-aminoisobutyric acid + Pyruvate  (cytosol)
   Genes: Pseudomonas_E_iridis_S13_bc10__testmultiplegenomes.RAST.CDS.3756 or Pseudomonas_E_iridis_S13_bc10__testmultiplegenomes.RAST.CDS.4832

Genes: Pseudomonas_E_iridis_S13_bc10__testmultiplegenomes.RAST.CDS.5612, Pseudomonas_E_iridis_S13_bc10__testmultiplegenomes.RAST.CDS.4720, Pseudomonas_E_iridis_S13_bc10__testmultiplegenomes.RAST.CDS.1837, Pseudomonas_E_iridis_S13_bc10__testmultiplegenomes.RAST.CDS.4755, Pseudomonas_E_iridis_S13_bc10__testmultiplegenomes.RAST.CDS.5774, Pseudomonas_E_iridis_S13_bc10__testmultiplegenomes.RAST.CDS.390, Pseudomonas_E_iridis_S13_bc10__testmultiplegenomes.RAST.CDS.4617, Pseudomonas_E_iridis_S13_bc10__testmultiplegenomes.RAST.CDS.419, Pseudomonas_E_iridis_S13_bc10__testmultiplegenomes.RAST.CDS.2724, Pseudomonas_E_iridis_S13_bc10__testmultiplegenomes.RAST.CDS.2544, Pseudomonas_E_iridis_S13_bc10__testmultiplegenomes.RAST.CDS.4610, Pseudomonas_E_iridis_S13_bc10__testmultiplegenomes.RAST.CDS.4539, Pseudomonas_E_iridis_S13_bc10__testmultiplegenomes.RAST.CDS.681, Pseudomonas_E_iridis_S13_bc10__testmultiplegenomes.RAST.CDS.1446, Pseudomonas_E_iridis_S13_bc10__testmultiplegenomes.RAST.CDS.2660, Pseudomonas_E_iridis_S13_bc10__testmultiplegenomes.RAST.CDS.1178, Pseudomonas_E_iridis_S13_bc10__testmultiplegenomes.RAST.CDS.2955, Pseudomonas_E_iridis_S13_bc10__testmultiplegenomes.RAST.CDS.933, Pseudomonas_E_iridis_S13_bc10__testmultiplegenomes.RAST.CDS.4540, Pseudomonas_E_iridis_S13_bc10__testmultiplegenomes.RAST.CDS.3756, Pseudomonas_E_iridis_S13_bc10__testmultiplegenomes.RAST.CDS.4832, Pseudomonas_E_iridis_S13_bc10__testmultiplegenomes.RAST.CDS.2501, Pseudomonas_E_iridis_S13_bc10__testmultiplegenomes.RAST.CDS.4615, Pseudomonas_E_iridis_S13_bc10__testmultiplegenomes.RAST.CDS.5581